KBase model GCF_000020385.1: Phenylalanine, tyrosine and tryptophan biosynthesis
Organism: Trichlorobacter lovleyi SZ
19 reactions and 23 genes.
The model file names no subsystems; reactions are grouped by the subsystem or pathway that their identifiers have in BiGG, VMH, KEGG or MetaCyc, so a group may be only a fragment of its pathway.

reaction | equation | compartment | EC | gene rule | PMID
rxn01739_c0: ATP:shikimate 3-phosphotransferase | ATP + Shikimate <=> ADP + H+ + 3-phosphoshikimate | cytosol | 2.7.1.71 | GLOV_RS15295 and GLOV_RS07865 | -
rxn02476_c0: Phosphoenolpyruvate:3-phosphoshikimate 5-O-(1-carboxyvinyl)-transferase | Phosphoenolpyruvate + 3-phosphoshikimate <=> Phosphate + 5-O--1-Carboxyvinyl-3-phosphoshikimate | cytosol | 2.5.1.19 | GLOV_RS10645 | -
rxn01255_c0: 5-O-(1-Carboxyvinyl)-3-phosphoshikimate phosphate-lyase (chorismate-forming) | 5-O--1-Carboxyvinyl-3-phosphoshikimate => Phosphate + Chorismate | cytosol | 4.2.3.5 | GLOV_RS07860 | -
rxn00727_c0: Chorismate pyruvate-lyase (amino-accepting) | L-Glutamine + Chorismate => Pyruvate + L-Glutamate + H+ + Anthranilate | cytosol | 4.1.3.27 | GLOV_RS12595 and GLOV_RS12615 | -
rxn00791_c0: N-(5-Phospho-D-ribosyl)anthranilate:pyrophosphate phosphoribosyl-transferase | Anthranilate + PRPP => PPi + H+ + N-5-phosphoribosyl-anthranilate | cytosol | 2.4.2.18 | GLOV_RS12310 | -
rxn02508_c0: N-(5-Phospho-beta-D-ribosyl)anthranilate ketol-isomerase | N-5-phosphoribosyl-anthranilate <=> 1-(2-carboxyphenylamino)-1-deoxyribulose 5-phosphate | cytosol | 5.3.1.24 | GLOV_RS05960 | -
rxn02507_c0: 1-(2-Carboxyphenylamino)-1-deoxy-D-ribulose-5-phosphate carboxy-lyase(cyclizing) | H+ + 1-(2-carboxyphenylamino)-1-deoxyribulose 5-phosphate => H2O + CO2 + Indoleglycerol phosphate | cytosol | 4.1.1.48 | GLOV_RS12305 | -
rxn01682_c0: (1S,2R)-1-C-(indol-3-yl)glycerol 3-phosphate D-glyceraldehyde-3-phosphate-lyase | Indoleglycerol phosphate <=> Glyceraldehyde3-phosphate + indol | cytosol | 4.1.2.8, 4.2.1.20 | GLOV_RS06090 and GLOV_RS05955 | -
rxn00474_c0: L-serine hydro-lyase (adding indole; L-tryptophan-forming) | L-Serine + indol => H2O + L-Tryptophan | cytosol | 4.2.1.122, 4.2.1.20 | GLOV_RS06090 and GLOV_RS05955 | -
rxn00726_c0: chorismate pyruvate-lyase (amino-accepting; anthranilate-forming) | NH3 + Chorismate => H2O + Pyruvate + H+ + Anthranilate | cytosol | 4.1.3.27 | GLOV_RS12595 and GLOV_RS12615 | -
rxn01256_c0: Chorismate pyruvatemutase | Chorismate => Prephenate | cytosol | 5.4.99.5 | - | -
rxn01268_c0: Prephenate:NAD+ oxidoreductase(decarboxylating) | NAD + Prephenate => NADH + CO2 + p-hydroxyphenylpyruvate | cytosol | 1.3.1.12 | GLOV_RS10650 | -
rxn01269_c0: Prephenate:NADP+ oxidoreductase(decarboxylating) | NADP + Prephenate => NADPH + CO2 + p-hydroxyphenylpyruvate | cytosol | 1.3.1.13 | GLOV_RS10650 | -
rxn01000_c0: prephenate hydro-lyase (decarboxylating; phenylpyruvate-forming) | H+ + Prephenate => H2O + CO2 + Phenylpyruvate | cytosol | 4.2.1.51, 4.2.1.91 | GLOV_RS10655 | -
rxn01270_c0: L-arogenate:2-oxoglutarate aminotransferase | Oxaloacetate + Pretyrosine <=> L-Aspartate + Prephenate | cytosol | 2.6.1.57, 2.6.1.78 | GLOV_RS12865 | -
rxn01740_c0: Shikimate:NADP+ 3-oxidoreductase | NADP + Shikimate <=> NADPH + H+ + 3-Dehydroshikimate | cytosol | 1.1.1.25, 1.1.1.282 | GLOV_RS08200 | -
rxn01332_c0: Phosphoenolpyruvate:D-erythrose-4-phosphate C-(1-carboxyvinyl)transferase (phosphate hydrolysing, 2-carboxy-2-oxoethyl-forming) | H2O + Phosphoenolpyruvate + D-Erythrose4-phosphate => Phosphate + DAHP | cytosol | 2.5.1.54, 4.1.2.15 | GLOV_RS12365 and GLOV_RS08170 and GLOV_RS04480 and GLOV_RS13875 and GLOV_RS13260 | -
rxn02212_c0: 2-Dehydro-3-deoxy-D-arabino-heptonate 7-phosphate phosphate-lyase (cyclyzing) | DAHP => Phosphate + 5-Dehydroquinate | cytosol | 4.2.3.4 | GLOV_RS03870 and GLOV_RS07870 | -
rxn02213_c0: 3-Dehydroquinate hydro-lyase | 5-Dehydroquinate => H2O + 3-Dehydroshikimate | cytosol | 4.2.1.10 | GLOV_RS07885 | -